Cardiolipin Biosynthesis CL(18:2(9Z,12Z)/22:5(4Z,7Z,10Z,13Z,16Z)/22:5(7Z,10Z,13Z,16Z,19Z)/22:6(4Z,7Z,10Z,13Z,16Z,19Z)) (SMP0071917, PW072933)

Organism: Mus musculus
Category: Metabolic

Description
Cardiolipin (CL) is an important component of the inner mitochondrial membrane where it constitutes about 20% of the total lipid composition. It is essential for the optimal function of numerous enzymes that are involved in mitochondrial energy metabolism (Wikipedia). Cardiolipin biosynthesis occurs mainly in the mitochondria, but there also exists an alternative synthesis route for CDP-diacylglycerol that takes place in the endoplasmic reticulum. This second route may supplement this pathway. All membrane-localized enzymes are coloured dark green in the image. First, dihydroxyacetone phosphate (or glycerone phosphate) from glycolysis is used by the cytosolic enzyme glycerol-3-phosphate dehydrogenase [NAD(+)] to synthesize sn-glycerol 3-phosphate. Second, the mitochondrial outer membrane enzyme glycerol-3-phosphate acyltransferase esterifies an acyl-group to the sn-1 position of sn-glycerol 3-phosphate to form 1-acyl-sn-glycerol 3-phosphate (lysophosphatidic acid or LPA). Third, the enzyme 1-acyl-sn-glycerol-3-phosphate acyltransferase converts LPA into phosphatidic acid (PA or 1,2-diacyl-sn-glycerol 3-phosphate) by esterifying an acyl-group to the sn-2 position of the glycerol backbone. PA is then transferred to the inner mitochondrial membrane to continue cardiolipin synthesis. Fourth, magnesium-dependent phosphatidate cytidylyltransferase catalyzes the conversion of PA into CDP-diacylglycerol. Fifth, CDP-diacylglycerol--glycerol-3-phosphate 3-phosphatidyltransferase synthesizes phosphatidylglycerophosphate (PGP). Sixth, phosphatidylglycerophosphatase and protein-tyrosine phosphatase dephosphorylates PGP to form phosphatidylglycerol (PG). Last, cardiolipin synthase catalyzes the synthesis of cardiolipin by transferring a phosphatidyl group from a second CDP-diacylglycerol to PG. It requires a divalent metal cation cofactor.

Reactions
1. NADH + Dihydroxyacetone phosphate + Hydrogen Ion => NAD + Glycerol 3-phosphate; catalysed by Glycerol-3-phosphate dehydrogenase [NAD(+)], cytoplasmic (Gpd1)
2. Linoleoyl-CoA + Glycerol 3-phosphate => Coenzyme A + LPA(18:2(9Z,12Z)/0:0); catalysed by Glycerol-3-phosphate acyltransferase 1, mitochondrial (Gpam)
3. Osbondoyl-CoA + LPA(18:2(9Z,12Z)/0:0) => Coenzyme A + PA(18:2(9Z,12Z)/22:5(4Z,7Z,10Z,13Z,16Z)); catalysed by 1-acyl-sn-glycerol-3-phosphate acyltransferase epsilon (Agpat5)
4. Transport: PA(18:2(9Z,12Z)/22:5(4Z,7Z,10Z,13Z,16Z)) [Mitochondrial Outer Membrane] => PA(18:2(9Z,12Z)/22:5(4Z,7Z,10Z,13Z,16Z)) [Mitochondrial Inner Membrane]
5. PA(18:2(9Z,12Z)/22:5(4Z,7Z,10Z,13Z,16Z)) + Cytidine triphosphate => CDP-DG(18:2(9Z,12Z)/22:5(4Z,7Z,10Z,13Z,16Z)) + Pyrophosphate; catalysed by Phosphatidate cytidylyltransferase 2 (Cds2); EC 2.7.7.41
6. CDP-DG(18:2(9Z,12Z)/22:5(4Z,7Z,10Z,13Z,16Z)) + Glycerol 3-phosphate => Cytidine monophosphate + PGP(18:2(9Z,12Z)/22:5(4Z,7Z,10Z,13Z,16Z)); catalysed by CDP-diacylglycerol--glycerol-3-phosphate 3-phosphatidyltransferase, mitochondrial (Pgs1); EC 2.7.8.5
7. Water + PGP(18:2(9Z,12Z)/22:5(4Z,7Z,10Z,13Z,16Z)) => PG(18:2(9Z,12Z)/22:5(4Z,7Z,10Z,13Z,16Z)) + Phosphate; catalysed by Phosphatidylglycerophosphatase and protein-tyrosine phosphatase 1 (Ptpmt1)
8. PG(18:2(9Z,12Z)/22:5(4Z,7Z,10Z,13Z,16Z)) + CDP-DG(22:5(7Z,10Z,13Z,16Z,19Z)/22:6(4Z,7Z,10Z,13Z,16Z,19Z)) => Cytidine monophosphate + CL(18:2(9Z,12Z)/22:5(4Z,7Z,10Z,13Z,16Z)/22:5(7Z,10Z,13Z,16Z,19Z)/22:6(4Z,7Z,10Z,13Z,16Z,19Z)); catalysed by Cardiolipin synthase (CMP-forming) (Crls1)

Linked pathways
Glycolysis via Dihydroxyacetone phosphate

Proteins
Glycerol-3-phosphate acyltransferase 1, mitochondrial (Gpam, Q61586); Phosphatidylglycerophosphatase and protein-tyrosine phosphatase 1 (Ptpmt1, Q66GT5); CDP-diacylglycerol--glycerol-3-phosphate 3-phosphatidyltransferase, mitochondrial (Pgs1, Q8BHF7); Phosphatidate cytidylyltransferase 2 (Cds2, Q99L43); 1-acyl-sn-glycerol-3-phosphate acyltransferase epsilon (Agpat5, Q9D1E8); Cardiolipin synthase (CMP-forming) (Crls1, Q80ZM8); Glycerol-3-phosphate dehydrogenase [NAD(+)], cytoplasmic (Gpd1, P13707)

Metabolites
CDP-DG(18:2(9Z,12Z)/22:5(4Z,7Z,10Z,13Z,16Z)); CDP-DG(22:5(7Z,10Z,13Z,16Z,19Z)/22:6(4Z,7Z,10Z,13Z,16Z,19Z)); CL(18:2(9Z,12Z)/22:5(4Z,7Z,10Z,13Z,16Z)/22:5(7Z,10Z,13Z,16Z,19Z)/22:6(4Z,7Z,10Z,13Z,16Z,19Z)); Coenzyme A; Cytidine monophosphate; Cytidine triphosphate; Dihydroxyacetone phosphate; Glycerol 3-phosphate; Hydrogen Ion; LPA(18:2(9Z,12Z)/0:0); Linoleoyl-CoA; NAD; NADH; Osbondoyl-CoA; PA(18:2(9Z,12Z)/22:5(4Z,7Z,10Z,13Z,16Z)); PG(18:2(9Z,12Z)/22:5(4Z,7Z,10Z,13Z,16Z)); PGP(18:2(9Z,12Z)/22:5(4Z,7Z,10Z,13Z,16Z)); Phosphate; Pyrophosphate; Water